# Cardiolipin Biosynthesis CL(14:0/14:0/18:3(9Z,12Z,15Z)/20:0) (SMP0082767, PW083785)

Organism: Caenorhabditis elegans
Category: Metabolite Pathway / Metabolic

## Description
Cardiolipin (CL) is an important component of the inner mitochondrial membrane where it constitutes about 20% of the total lipid composition. It is essential for the optimal function of numerous enzymes that are involved in mitochondrial energy metabolism (Wikipedia). Cardiolipin biosynthesis occurs mainly in the mitochondria, but there also exists an alternative synthesis route for CDP-diacylglycerol that takes place in the endoplasmic reticulum. This second route may supplement this pathway. All membrane-localized enzymes are coloured dark green in the image. First, dihydroxyacetone phosphate (or glycerone phosphate) from glycolysis is used by the cytosolic enzyme glycerol-3-phosphate dehydrogenase [NAD(+)] to synthesize sn-glycerol 3-phosphate. Second, the mitochondrial outer membrane enzyme glycerol-3-phosphate acyltransferase esterifies an acyl-group to the sn-1 position of sn-glycerol 3-phosphate to form 1-acyl-sn-glycerol 3-phosphate (lysophosphatidic acid or LPA). Third, the enzyme 1-acyl-sn-glycerol-3-phosphate acyltransferase converts LPA into phosphatidic acid (PA or 1,2-diacyl-sn-glycerol 3-phosphate) by esterifying an acyl-group to the sn-2 position of the glycerol backbone. PA is then transferred to the inner mitochondrial membrane to continue cardiolipin synthesis. Fourth, magnesium-dependent phosphatidate cytidylyltransferase catalyzes the conversion of PA into CDP-diacylglycerol. Fifth, CDP-diacylglycerol--glycerol-3-phosphate 3-phosphatidyltransferase synthesizes phosphatidylglycerophosphate (PGP). Sixth, phosphatidylglycerophosphatase and protein-tyrosine phosphatase dephosphorylates PGP to form phosphatidylglycerol (PG). Last, cardiolipin synthase catalyzes the synthesis of cardiolipin by transferring a phosphatidyl group from a second CDP-diacylglycerol to PG.

## Reactions
1. NADH + Dihydroxyacetone phosphate + Hydrogen Ion => NAD + Glycerol 3-phosphate; catalyst: Glycerol-3-phosphate dehydrogenase [NAD(+)], cytoplasmic (gpdh-2)
2. Tetradecanoyl-CoA + Glycerol 3-phosphate => Coenzyme A + LPA(14:0/0:0); catalyst: Probable glycerol-3-phosphate acyltransferase, mitochondrial (acl-6)
3. LPA(14:0/0:0) + Tetradecanoyl-CoA => Coenzyme A + PA(14:0/14:0); catalyst: Putative 1-acyl-sn-glycerol-3-phosphate acyltransferase acl-1 (acl-1)
4. Transport: PA(14:0/14:0) [Mitochondrial Outer Membrane] => PA(14:0/14:0) [Mitochondrial Inner Membrane]
5. PA(14:0/14:0) + Cytidine triphosphate => CDP-DG(14:0/14:0) + Pyrophosphate; catalyst: Phosphatidate cytidylyltransferase (cdgs-1); EC 2.7.7.41
6. CDP-DG(14:0/14:0) + Glycerol 3-phosphate => Cytidine monophosphate + PGP(14:0/14:0); catalyst: CDP-diacylglycerol--glycerol-3-phosphate 3-phosphatidyltransferase (pgs-1); EC 2.7.8.5
7. Water + PGP(14:0/14:0) => PG(14:0/14:0) + Phosphate; catalyst: Uncharacterized protein (F13D11.3)
8. CDP-DG(18:3(9Z,12Z,15Z)/20:0) + PG(14:0/14:0) => Cytidine monophosphate + CL(14:0/14:0/18:3(9Z,12Z,15Z)/20:0); catalyst: Probable cardiolipin synthase (CMP-forming) (crls-1)

## Linked pathways
Glycolysis via Dihydroxyacetone phosphate

## Proteins
Probable glycerol-3-phosphate dehydrogenase 2 (gpdh-2, P34517); Probable cardiolipin synthase (CMP-forming) (crls-1, O01916); Uncharacterized protein (F13D11.3, Q19388); CDP-diacylglycerol--glycerol-3-phosphate 3-phosphatidyltransferase (pgs-1, Q9BL79); Phosphatidate cytidylyltransferase (cdgs-1, P53439); Putative 1-acyl-sn-glycerol-3-phosphate acyltransferase acl-1 (acl-1, Q93841); Probable glycerol-3-phosphate acyltransferase, mitochondrial (acl-6, Q22949)

## Metabolites
CDP-DG(14:0/14:0); CDP-DG(18:3(9Z,12Z,15Z)/20:0); CL(14:0/14:0/18:3(9Z,12Z,15Z)/20:0); Coenzyme A; Cytidine monophosphate; Cytidine triphosphate; Dihydroxyacetone phosphate; Glycerol 3-phosphate; Hydrogen Ion; LPA(14:0/0:0); NAD; NADH; PA(14:0/14:0); PG(14:0/14:0); PGP(14:0/14:0); Phosphate; Pyrophosphate; Tetradecanoyl-CoA; Water

## References
PMID 22409430, PMID 28978773, PMID 26121959, PMID 7906398, PMID 9851916, PMID 24449268